AGORA2 Escherichia coli Jurua 20 10: Fructose and mannose metabolism
Organism: Escherichia coli Jurua 20 10
29 reactions and 48 genes.

1. ATP:D-allose 6-phosphotransferase (A6PT)
   D-Allose + ATP <=> ADP + D-Allose 6-phosphate + H+  (cytosol)
   Genes: WP_004030565.1

2. alpha-D-mannosyl-3-phosphoglycerate phosphohydrolase (AMPGPH)
   2-(alpha-D-Mannosyl)-3-phosphoglycerate + H2O <=> H+ + 2(alpha-D-Mannosyl)-D-glycerate + phosphate  (cytosol)
   Genes: WP_001356068.1

3. ATP:erythritol 4-phosphotransferase (ETLPT)
   ATP + Erythritol <=> ADP + D-Erythritol 4-phosphate  (cytosol)
   Genes: ECJURUA2010_RS22300 or WP_000136788.1

4. Fructose-2, 6-Bisphosphate 2-Phosphatase (FBP26), EC 3.1.3.46
   beta-D-fructofuranose 2,6-bisphosphate(4-) + H2O => D-Fructose 6-phosphate + phosphate  (cytosol)
   Genes: ECJURUA2010_RS02220

5. ADP:D-fructose-6-phosphate 1-phosphotransferase (ADP1P)
   ADP + D-Fructose 6-phosphate <=> AMP + D-Fructose 1,6-bisphosphate + H+  (cytosol)
   Genes: WP_001300603.1 or WP_000621656.1 or ECJURUA2010_RS21395

6. mannitol-1-phosphate 5-dehydrogenase (M1PD), EC 1.1.1.17
   D-Mannitol 1-phosphate + NAD+ <=> D-Fructose 6-phosphate + H+ + NADH  (cytosol)
   Genes: (WP_071524575.1 or ECJURUA2010_RS20570 or WP_000645424.1) or (WP_071524575.1 or ECJURUA2010_RS20570 or WP_000645424.1)

7. Mannose-6-Phosphate Isomerase (MAN6PI), EC 5.3.1.8
   D-Mannose 6-phosphate <=> D-Fructose 6-phosphate  (cytosol)
   Genes: WP_001170686.1 or ECJURUA2010_RS11350 or ECJURUA2010_RS08885

8. sorbitol-6-phosphate dehydrogenase (SBTPD), EC 1.1.1.140
   NAD+ + D-Sorbitol 6-phosphate <=> D-Fructose 6-phosphate + H+ + NADH  (cytosol)
   Genes: ECJURUA2010_RS14675 or ECJURUA2010_RS14675

9. L-fucose isomerase (FCI), EC 5.3.1.25
   L-fucose <=> L-fuculose  (cytosol)
   Genes: WP_000724150.1 or ECJURUA2010_RS15205

10. L-fuculokinase (FCLK), EC 2.7.1.51
   ATP + L-fuculose => ADP + L-Fuculose 1-phosphate + H+  (cytosol)
   Genes: WP_000808376.1 or ECJURUA2010_RS15210

11. L-fuculose 1-phosphate aldolase (FCLPA), EC 4.1.2.17
   L-Fuculose 1-phosphate <=> Dihydroxyacetone phosphate + (S)-lactaldehyde  (cytosol)
   Genes: ECJURUA2010_RS15195 or ECJURUA2010_RS18085

12. D-Fructose 1-Phosphate D-Glyceraldehyde-3-Phosphate-Lyase (FBA2), EC 4.1.2.13
   D-Fructose 1-phosphate <=> Dihydroxyacetone phosphate + D-Glyceraldehyde  (cytosol)
   Genes: ECJURUA2010_RS27370 or ECJURUA2010_RS15985

13. Rhamnulose-1-phosphate aldolase (RMPA), EC 4.1.2.19
   L-Rhamnulose 1-phosphate <=> Dihydroxyacetone phosphate + (S)-lactaldehyde  (cytosol)
   Genes: ECJURUA2010_RS22175 or WP_001179764.1

14. Triokinase (TRIOK), EC 2.7.1.28
   ATP + D-Glyceraldehyde => ADP + Glyceraldehyde 3-phosphate + H+  (cytosol)
   Genes: ECJURUA2010_RS02665 or WP_001350056.1

15. Fucokinase (FK), EC 2.7.1.52
   ATP + L-fucose => ADP + L-Fucose 1-phosphate + H+  (cytosol)
   Genes: ECJURUA2010_RS11960 or WP_000091263.1

16. Hexokinase (D-Mannose:ATP) (HEX4), EC 2.7.1.1, 2.7.1.7
   ATP + D-Mannose => ADP + H+ + D-Mannose 6-phosphate  (cytosol)

17. Phosphomannomutase (PMANM), EC 5.4.2.8
   D-Mannose 1-phosphate <=> D-Mannose 6-phosphate  (cytosol)
   Genes: ECJURUA2010_RS11345

18. Mannose-1-Phosphate Guanylyltransferase (GDP) (MAN1PT2), EC 2.7.7.22
   GDP + H+ + D-Mannose 1-phosphate => GDP-alpha-D-mannose(2-) + phosphate  (cytosol)
   Genes: ECJURUA2010_RS11350 or ECJURUA2010_RS11350

19. GDP-D-Mannose Dehydratase (GMAND), EC 4.2.1.47
   GDP-alpha-D-mannose(2-) => GDP-4-dehydro-6-deoxy-alpha-D-mannose(2-) + H2O  (cytosol)
   Genes: WP_000048190.1 or ECJURUA2010_RS11370

20. GDP-L-Fucose Synthase (GFUCS), EC 1.1.1.271
   GDP-4-dehydro-6-deoxy-alpha-D-mannose(2-) + H+ + NADPH => GDP-L-fucose(2-) + NADP+  (cytosol)
   Genes: ECJURUA2010_RS11365

21. Alpha-galactosidase (EC 3.2.1.22) (MANA4)
   H2O + mannotriose (beta-1,4) <=> D-Galactose + Melibiose  (cytosol)
   Genes: ECJURUA2010_RS23325

22. mannitol 1 phosphatase (MNLP)
   H2O + D-Mannitol 1-phosphate => D-Mannitol + phosphate  (cytosol)
   Genes: ECJURUA2010_RS05395

23. L-rhamnose isomerase (RMI), EC 5.3.1.14
   L-Rhamnose <=> L-Rhamnulose  (cytosol)
   Genes: (WP_000211486.1 or ECJURUA2010_RS22180) or (WP_000211486.1 or ECJURUA2010_RS22180)

24. rhamnulokinase (RMK), EC 2.7.1.5
   ATP + L-Rhamnulose => ADP + H+ + L-Rhamnulose 1-phosphate  (cytosol)
   Genes: ECJURUA2010_RS22185 or WP_000144035.1

25. salicylaldehyde:NAD+ oxidoreductase (SCALDOR)
   H2O + NAD+ + Salicylaldehyde <=> 2 H+ + NADH + Salicylic acid, o-Hydroxybenzoic acid  (cytosol)
   Genes: WP_000799956.1 or WP_001289162.1 or ECJURUA2010_RS19600

26. L-sorbose 1-phosphate reductase (SRBL1PR), EC 1.1.1.-
   NADPH + L-Sorbose 1-phosphate <=> NADP+ + D-Sorbitol 6-phosphate  (cytosol)
   Genes: WP_000853221.1

27. xylose isomerase (XYLI2), EC 5.3.1.5
   D-glucose <=> D-Fructose  (cytosol)
   Genes: (ECJURUA2010_RS20355 or WP_001149592.1) or (WP_000790009.1 or ECJURUA2010_RS22845)

28. Hexokinase (D-Fructose:ATP) (HEX7), EC 2.7.1.1, 2.7.1.4
   ATP + D-Fructose => ADP + D-Fructose 6-phosphate + H+  (cytosol)

29. Ketohexokinase (KHK), EC 2.7.1.3
   ATP + D-Fructose => ADP + D-Fructose 1-phosphate + H+  (cytosol)
   Genes: ECJURUA2010_RS22585

Genes: WP_004030565.1, WP_001300603.1, WP_000621656.1, ECJURUA2010_RS21395, WP_001356068.1, ECJURUA2010_RS22300, WP_000136788.1, ECJURUA2010_RS27370, ECJURUA2010_RS15985, ECJURUA2010_RS02220, WP_000724150.1, ECJURUA2010_RS15205, WP_000808376.1, ECJURUA2010_RS15210, ECJURUA2010_RS15195, ECJURUA2010_RS18085, ECJURUA2010_RS11960, WP_000091263.1, ECJURUA2010_RS11365, WP_000048190.1, ECJURUA2010_RS11370, ECJURUA2010_RS22585, WP_071524575.1, ECJURUA2010_RS20570, WP_000645424.1, ECJURUA2010_RS11350, WP_001170686.1, ECJURUA2010_RS08885, ECJURUA2010_RS23325, ECJURUA2010_RS05395, ECJURUA2010_RS11345, WP_000211486.1, ECJURUA2010_RS22180, ECJURUA2010_RS22185, WP_000144035.1, ECJURUA2010_RS22175, WP_001179764.1, ECJURUA2010_RS14675, WP_000799956.1, WP_001289162.1, ECJURUA2010_RS19600, WP_000853221.1, ECJURUA2010_RS02665, WP_001350056.1, ECJURUA2010_RS20355, WP_001149592.1, WP_000790009.1, ECJURUA2010_RS22845